# Cardiolipin Biosynthesis CL(i-12:0/i-12:0/i-19:0/23:0) (SMP0376532)

Organism: Homo sapiens
Category: Metabolite Pathway / Metabolic

## Reactions among these elements
1. Dihydroxyacetone phosphate + NADH => Glycerol 3-phosphate + NAD; enzyme: Glycerol-3-phosphate dehydrogenase [NAD(+)], cytoplasmic (GPD1)
2. Isododecanoyl-CoA + Glycerol 3-phosphate => Coenzyme A + LysoPA(i-12:0/0:0); enzyme: Glycerol-3-phosphate acyltransferase (GPAM)
3. LysoPA(i-12:0/0:0) + Isododecanoyl-CoA => PA(i-12:0/i-12:0) + Coenzyme A; enzyme: 1-Acyl-sn-glycerol-3-phosphate acyltransferase epsilon (AGPAT5)
4. Cytidine triphosphate + PA(i-12:0/i-12:0) => Pyrophosphate + CDP-DG(i-12:0/i-12:0); enzyme: Phosphatidate cytidylyltransferase 2 (CDS2)
5. CDP-DG(i-12:0/i-12:0) + Glycerol 3-phosphate => PGP(i-12:0/i-12:0) + Cytidine monophosphate; enzyme: CDP-diacylglycerol--glycerol-3-phosphate 3-phosphatidyltransferase, mitochondrial (PGS1)

## Proteins
Glycerol-3-phosphate dehydrogenase [NAD(+)], cytoplasmic (GPD1, P21695); 1-Acyl-sn-glycerol-3-phosphate acyltransferase epsilon (AGPAT5, Q9NUQ2); Phosphatidate cytidylyltransferase 2 (CDS2, O95674); CDP-diacylglycerol--glycerol-3-phosphate 3-phosphatidyltransferase, mitochondrial (PGS1, Q32NB8); Phosphatidylglycerophosphatase and protein-tyrosine phosphatase 1 (PTPMT1, Q8WUK0); Cardiolipin synthase (CRLS1, Q9UJA2); Glycerol-3-phosphate acyltransferase

## Genes in the diagram
GPAM

## Metabolites
CDP-DG(i-12:0/i-12:0); Coenzyme A; Cytidine monophosphate; Cytidine triphosphate; Dihydroxyacetone phosphate; Glycerol 3-phosphate; Hydrogen Ion; Isododecanoyl-CoA; LysoPA(i-12:0/0:0); NAD; NADH; PA(i-12:0/i-12:0); PG(16:0/16:0); PGP(i-12:0/i-12:0); Phosphate; Pyrophosphate; Water

## Description
Cardiolipin (CL) is an important component of the inner mitochondrial membrane where it constitutes about 20% of the total lipid composition. It is essential for the optimal function of numerous enzymes that are involved in mitochondrial energy metabolism (Wikipedia). Cardiolipin biosynthesis occurs mainly in the mitochondria, but there also exists an alternative synthesis route for CDP-diacylglycerol that takes place in the endoplasmic reticulum. This second route may supplement this pathway. All membrane-localized enzymes are coloured dark green in the image. First, dihydroxyacetone phosphate (or glycerone phosphate) from glycolysis is used by the cytosolic enzyme glycerol-3-phosphate dehydrogenase [NAD(+)] to synthesize sn-glycerol 3-phosphate. Second, the mitochondrial outer membrane enzyme glycerol-3-phosphate acyltransferase esterifies an acyl-group to the sn-1 position of sn-glycerol 3-phosphate to form 1-acyl-sn-glycerol 3-phosphate (lysophosphatidic acid or LPA). Third, the enzyme 1-acyl-sn-glycerol-3-phosphate acyltransferase converts LPA into phosphatidic acid (PA or 1,2-diacyl-sn-glycerol 3-phosphate) by esterifying an acyl-group to the sn-2 position of the glycerol backbone. PA is then transferred to the inner mitochondrial membrane to continue cardiolipin synthesis. Fourth, magnesium-dependent phosphatidate cytidylyltransferase catalyzes the conversion of PA into CDP-diacylglycerol. Fifth, CDP-diacylglycerol--glycerol-3-phosphate 3-phosphatidyltransferase synthesizes phosphatidylglycerophosphate (PGP). Sixth, phosphatidylglycerophosphatase and protein-tyrosine phosphatase dephosphorylates PGP to form phosphatidylglycerol (PG). Last, cardiolipin synthase catalyzes the synthesis of cardiolipin by transferring a phosphatidyl group from a second CDP-diacylglycerol to PG. It requires a divalent metal cation cofactor.

## References
PMID 16678169, PMID 21173190, PMID 22409430, PMID 18238778, PMID 16460752, PMID 24549054, PMID 7772607, PMID 14702039, PMID 17974005